A KEGG organism pathway
Organism: Moraxella sp. K02 (Prokaryotes > Bacteria > other Gammaproteobacteria > Moraxella)
The steps and any description are KEGG's general ones. This genome's genes are matched to them by orthology.
Only part of this genome's gene assignments is listed here. (part 3 of 4)

Reaction sequence 40 (genes listed for only part of it)
(4) 2-Polyprenylphenol <=> 2-Polyprenyl-6-hydroxyphenol. Reaction R08768.
(5) 2-Polyprenyl-6-hydroxyphenol <=> 2-Polyprenyl-6-methoxyphenol. 2-Polyprenyl-6-hydroxyphenol + S-Adenosyl-L-methionine <=> 2-Polyprenyl-6-methoxyphenol + S-Adenosyl-L-homocysteine (R08769, EC 2.1.1.222). Catalysed by 2-polyprenyl-6-hydroxyphenyl methylase / 3-demethylubiquinone-9 3-methyltransferase: ubiG (MOXK02_21590).
(6) 2-Polyprenyl-6-methoxyphenol <=> 2-Methoxy-6-all-trans-polyprenyl-1,4-benzoquinol. 2-Polyprenyl-6-methoxyphenol + Oxygen <=> 2-Methoxy-6-all-trans-polyprenyl-1,4-benzoquinol + H2O (R12658, EC 1.14.13.-). Catalysed by 2-octaprenyl-6-methoxyphenol hydroxylase: ubiH (MOXK02_03560).
(7) 2-Methoxy-6-all-trans-polyprenyl-1,4-benzoquinol <=> 5-Methoxy-2-methyl-3-(all-trans-polyprenyl)benzene-1,4-diol. S-Adenosyl-L-methionine + 2-Methoxy-6-all-trans-polyprenyl-1,4-benzoquinol <=> S-Adenosyl-L-homocysteine + 5-Methoxy-2-methyl-3-(all-trans-polyprenyl)benzene-1,4-diol (R09737, EC 2.1.1.201). Catalysed by demethylmenaquinone methyltransferase / 2-methoxy-6-polyprenyl-1,4-benzoquinol methylase: ubiE (MOXK02_10340).
(8) 5-Methoxy-2-methyl-3-(all-trans-polyprenyl)benzene-1,4-diol <=> 3-Demethylubiquinol. Reaction R12067.
(9) 3-Demethylubiquinol <=> Ubiquinol. S-Adenosyl-L-methionine + 3-Demethylubiquinol <=> S-Adenosyl-L-homocysteine + Ubiquinol (R12657, EC 2.1.1.64). Catalysed by 2-polyprenyl-6-hydroxyphenyl methylase / 3-demethylubiquinone-9 3-methyltransferase: ubiG.

Reaction sequence 41 (genes listed for only part of it)
(1) D-Erythrose 4-phosphate <=> 4-Phospho-D-erythronate. Reaction R01825.
(2) 4-Phospho-D-erythronate <=> 2-Oxo-3-hydroxy-4-phosphobutanoate. Reaction R04210.
(3) 2-Oxo-3-hydroxy-4-phosphobutanoate <=> O-Phospho-4-hydroxy-L-threonine. O-Phospho-4-hydroxy-L-threonine + 2-Oxoglutarate <=> 2-Oxo-3-hydroxy-4-phosphobutanoate + L-Glutamate (R05085, EC 2.6.1.52). Catalysed by phosphoserine aminotransferase: serC.
(4) O-Phospho-4-hydroxy-L-threonine <=> 2-Amino-3-oxo-4-phosphonooxybutyrate. O-Phospho-4-hydroxy-L-threonine + NAD+ <=> 2-Amino-3-oxo-4-phosphonooxybutyrate + NADH + H+ (R05681, EC 1.1.1.262). Catalysed by 4-hydroxythreonine-4-phosphate dehydrogenase: pdxA (MOXK02_12390).
(5) 2-Amino-3-oxo-4-phosphonooxybutyrate <=> 3-Amino-2-oxopropyl phosphate. 2-Amino-3-oxo-4-phosphonooxybutyrate <=> 3-Amino-2-oxopropyl phosphate + CO2 (R07406, EC 1.1.1.262). Catalysed by 4-hydroxythreonine-4-phosphate dehydrogenase: pdxA.
(6) 3-Amino-2-oxopropyl phosphate <=> Pyridoxine phosphate. 3-Amino-2-oxopropyl phosphate + 1-Deoxy-D-xylulose 5-phosphate <=> Pyridoxine phosphate + Orthophosphate + 2 H2O (R05838, EC 2.6.99.2). Catalysed by pyridoxine 5-phosphate synthase: pdxJ (MOXK02_20340).
(7) Pyridoxine phosphate <=> Pyridoxal phosphate. Pyridoxine phosphate + Oxygen <=> Hydrogen peroxide + Pyridoxal phosphate (R00278, EC 1.4.3.5). Catalysed by pyridoxamine 5'-phosphate oxidase: pdxH (MOXK02_09590).

Reaction sequence 42 (genes listed for only part of it)
(1) Ammonia <=> L-Glutamine. ATP + L-Glutamate + Ammonia <=> ADP + Orthophosphate + L-Glutamine (R00253, EC 6.3.1.2). Catalysed by glutamine synthetase: glnA (MOXK02_08450).
(2) L-Glutamine <=> Carbamoyl phosphate. 2 ATP + L-Glutamine + HCO3- + H2O <=> 2 ADP + Orthophosphate + L-Glutamate + Carbamoyl phosphate (R00575, EC 6.3.5.5). Catalysed by carbamoyl-phosphate synthase large subunit: carB (MOXK02_03520); carbamoyl-phosphate synthase small subunit: carA (MOXK02_03540).
(3) Carbamoyl phosphate <=> L-Citrulline. Reaction R01398 (argF), as in step 1 of reaction sequence 30.
(4) L-Citrulline <=> N-(L-Arginino)succinate. Reaction R01954 (argG), as in step 2 of reaction sequence 30.
(5) N-(L-Arginino)succinate <=> L-Arginine. Reaction R01086 (argH), as in step 3 of reaction sequence 30.
(6) L-Arginine <=> CO2 + Ammonia. Reaction R13308.

Reaction sequence 43 (genes listed for only part of it)
(1) L-Aspartate <=> Iminoaspartate. L-Aspartate + Oxygen <=> Iminoaspartate + Hydrogen peroxide (R00481, EC 1.4.3.16). Catalysed by L-aspartate oxidase: nadB (MOXK02_03400).
(2) Iminoaspartate <=> Quinolinate. Quinolinate + 2 H2O + Orthophosphate <=> Iminoaspartate + Glycerone phosphate (R04292, EC 2.5.1.72). Catalysed by quinolinate synthase: nadA (MOXK02_05410).
(3) Quinolinate <=> Nicotinate D-ribonucleotide. Nicotinate D-ribonucleotide + Diphosphate + CO2 <=> Quinolinate + 5-Phospho-alpha-D-ribose 1-diphosphate (R03348, EC 2.4.2.19). Catalysed by nicotinate-nucleotide pyrophosphorylase (carboxylating): nadC (MOXK02_03110).
(4) Nicotinate D-ribonucleotide <=> Deamino-NAD+. ATP + Nicotinate D-ribonucleotide <=> Diphosphate + Deamino-NAD+ (R03005, EC 2.7.7.1). Catalysed by HTH-type transcriptional regulator, transcriptional repressor of NAD biosynthesis genes: nadR (MOXK02_05970).
(5) Deamino-NAD+ <=> NAD+. Reaction R00189 or R00257.

Reaction sequence 44 (genes listed for only part of it)
(1) Uracil <=> (Z)-3-Ureidoacrylate peracid. Uracil + Reduced FMN + Oxygen <=> (Z)-3-Ureidoacrylate peracid + FMN (R09936, EC 1.14.99.46). Catalysed by pyrimidine oxygenase: rutA (MOXK02_22820).
(2) (Z)-3-Ureidoacrylate peracid <=> (Z)-3-Peroxyaminoacrylate. (Z)-3-Ureidoacrylate peracid + H2O <=> (Z)-3-Peroxyaminoacrylate + Carbamate (R09947, EC 3.5.1.110). Catalysed by ureidoacrylate peracid hydrolase: rutB (MOXK02_22830).
(3) (Z)-3-Peroxyaminoacrylate <=> Aminoacrylate (R09982). Catalysed by aminoacrylate peracid reductase: rutC (MOXK02_22840).
(4) Aminoacrylate <=> 3-Oxopropanoate. Aminoacrylate + H2O <=> 3-Oxopropanoate + Ammonia (R09983, EC 3.5.1.-). Catalysed by aminoacrylate hydrolase: rutD (MOXK02_22800).
(5) 3-Oxopropanoate <=> 3-Hydroxypropanoate. Reaction R09289.

Reaction sequence 45 (genes listed for only part of it)
(1) L-Methionine <=> S-Adenosyl-L-methionine. Orthophosphate + Diphosphate + S-Adenosyl-L-methionine <=> ATP + L-Methionine + H2O (R00177, EC 2.5.1.6). Catalysed by S-adenosylmethionine synthetase: metK (MOXK02_12720).
(2) S-Adenosyl-L-methionine <=> S-Adenosyl-L-homocysteine. S-Adenosyl-L-methionine + DNA cytosine <=> S-Adenosyl-L-homocysteine + 5-Methylcytosine in DNA (R04858, EC 2.1.1.37). Catalysed by DNA (cytosine-5)-methyltransferase 1: dcm (MOXK02_24290).
(3) S-Adenosyl-L-homocysteine <=> L-Homocysteine. S-Adenosyl-L-homocysteine + H2O <=> Adenosine + L-Homocysteine (R00192, EC 3.13.2.1). Catalysed by adenosylhomocysteinase: ahcY (MOXK02_08130).
(4) L-Serine + L-Homocysteine <=> L-Cystathionine. Reaction R01290.

Reaction sequence 46 (genes listed for only part of it)
(1) Pyruvate <=> (R)-2-Methylmalate. Reaction R07399.
(2) (R)-2-Methylmalate <=> 2-Methylmaleate. (R)-2-Methylmalate <=> 2-Methylmaleate + H2O (R03896, EC 4.2.1.35). Catalysed by 3-isopropylmalate/(R)-2-methylmalate dehydratase large subunit: leuC; 3-isopropylmalate/(R)-2-methylmalate dehydratase small subunit: leuD.
(3) 2-Methylmaleate <=> D-erythro-3-Methylmalate. 2-Methylmaleate + H2O <=> D-erythro-3-Methylmalate (R03898, EC 4.2.1.35). Catalysed by 3-isopropylmalate/(R)-2-methylmalate dehydratase large subunit: leuC; 3-isopropylmalate/(R)-2-methylmalate dehydratase small subunit: leuD.
(4) D-erythro-3-Methylmalate <=> 2-Oxobutanoate. 2-Oxobutanoate + CO2 + NADH + H+ <=> D-erythro-3-Methylmalate + NAD+ (R00994, EC 1.1.1.85). Catalysed by 3-isopropylmalate dehydrogenase: leuB.

Reaction sequence 47
(1) Nitrate <=> Nitrite. Nitrite + Acceptor + H2O <=> Nitrate + Reduced acceptor (R00798, EC 1.7.99.-). Catalysed by assimilatory nitrate reductase catalytic subunit: MOXK02_04630.
(2) Nitrite <=> Ammonia. Ammonia + 3 NAD+ + 2 H2O <=> Nitrite + 3 NADH + 3 H+ (R00787, EC 1.7.1.15, 1.7.1.4). Catalysed by nitrite reductase (NADH) large subunit: nirB (MOXK02_04590); nitrite reductase (NADH) small subunit: nirD (MOXK02_04580); nitrite reductase [NAD(P)H] large subunit: MOXK02_04620. Alternatively: Ammonia + 3 NADP+ + 2 H2O <=> Nitrite + 3 NADPH + 3 H+ (R00789, EC 1.7.1.4). Catalysed by nitrite reductase [NAD(P)H] large subunit: MOXK02_04620.

Reaction sequence 48 (genes listed for only part of it)
(1) Glycine + NAD+ <=> ADP-5-ethyl-4-methylthiazole-2-carboxylate. Reaction R12026.
(2) ADP-5-ethyl-4-methylthiazole-2-carboxylate <=> 2-(2-Carboxy-4-methylthiazol-5-yl)ethyl phosphate. Reaction R10711.
(3) New starting compound: Aminoimidazole ribotide <=> 4-Amino-2-methyl-5-(phosphooxymethyl)pyrimidine. Aminoimidazole ribotide + S-Adenosyl-L-methionine <=> 4-Amino-2-methyl-5-(phosphooxymethyl)pyrimidine + 5'-Deoxyadenosine + L-Methionine + Formate + CO (R03472, EC 4.1.99.17). Catalysed by phosphomethylpyrimidine synthase: thiC (MOXK02_22040).
(4) 4-Amino-2-methyl-5-(phosphooxymethyl)pyrimidine <=> 4-Amino-5-hydroxymethyl-2-methylpyrimidine diphosphate. Reaction R04509.
(5) 4-Amino-5-hydroxymethyl-2-methylpyrimidine diphosphate + 2-(2-Carboxy-4-methylthiazol-5-yl)ethyl phosphate <=> Thiamin monophosphate. 4-Amino-5-hydroxymethyl-2-methylpyrimidine diphosphate + 2-(2-Carboxy-4-methylthiazol-5-yl)ethyl phosphate <=> Thiamin monophosphate + Diphosphate + CO2 (R10712, EC 2.5.1.3). Catalysed by thiamine-phosphate pyrophosphorylase: thiE (MOXK02_11010).
(6) Thiamin monophosphate <=> Thiamin diphosphate. ATP + Thiamin monophosphate <=> ADP + Thiamin diphosphate (R00617, EC 2.7.4.16). Catalysed by thiamine-monophosphate kinase: thiL (MOXK02_20510).

Reaction sequence 49 (genes listed for only part of it)
(1) Triacylglycerol <=> 1,2-Diacyl-sn-glycerol. Triacylglycerol + H2O <=> 1,2-Diacyl-sn-glycerol + Fatty acid (R02250, EC 3.1.1.3). Catalysed by triacylglycerol lipase: lipA_2 (MOXK02_16260).
(2) 1,2-Diacyl-sn-glycerol <=> 1-Acylglycerol. 1,2-Diacyl-sn-glycerol + H2O <=> 1-Acylglycerol + Fatty acid (R02687, EC 3.1.1.3). Catalysed by triacylglycerol lipase: lipA_2.
(3) 1-Acylglycerol <=> Glycerol. Reaction R01351.

Reaction sequence 50 (genes listed for only part of it)
(1) Phosphoenolpyruvate <=> Oxaloacetate. Orthophosphate + Oxaloacetate <=> H2O + Phosphoenolpyruvate + CO2 (R00345, EC 4.1.1.31). Catalysed by phosphoenolpyruvate carboxylase: ppc (MOXK02_08940).
(2) Oxaloacetate <=> (S)-Malate. Reaction R00343.
(3) (S)-Malate <=> Pyruvate + CO2. (S)-Malate + NADP+ <=> Pyruvate + CO2 + NADPH + H+ (R00216, EC 1.1.1.40). Catalysed by malate dehydrogenase (oxaloacetate-decarboxylating)(NADP+): MOXK02_09980.
(4) Pyruvate <=> Phosphoenolpyruvate. Reaction R00206.

Further reactions
Acetyl-CoA <=> Malonyl-CoA. ATP + Acetyl-CoA + HCO3- <=> ADP + Orthophosphate + Malonyl-CoA (R00742, EC 6.4.1.2). Catalysed by acetyl-CoA carboxylase, biotin carboxylase subunit: accC (MOXK02_09940); acetyl-CoA carboxylase carboxyl transferase subunit beta: accD (MOXK02_05130); acetyl-CoA carboxylase biotin carboxyl carrier protein: accB (MOXK02_09950).
3-Hydroxypropionyl-CoA <=> Propenoyl-CoA. 3-Hydroxypropionyl-CoA <=> Propenoyl-CoA + H2O (R03045, EC 4.2.1.17). Catalysed by 3-hydroxyacyl-CoA dehydrogenase / enoyl-CoA hydratase / 3-hydroxybutyryl-CoA epimerase / enoyl-CoA isomerase: fadB.
(3S)-Citramalyl-CoA <=> Acetyl-CoA + Pyruvate (R00237, EC 4.1.3.25). Catalysed by (S)-citramalyl-CoA lyase: MOXK02_12650.
Malonyl-CoA + Acyl-carrier protein <=> Malonyl-[acyl-carrier protein]. Malonyl-CoA + Acyl-carrier protein <=> CoA + Malonyl-[acyl-carrier protein] (R01626, EC 2.3.1.39). Catalysed by [acyl-carrier-protein] S-malonyltransferase: fabD (MOXK02_19190).
3-Oxo-OPC8-CoA <=> OPC6-CoA. OPC6-CoA + Acetyl-CoA <=> CoA + 3-Oxo-OPC8-CoA (R07891, EC 2.3.1.16). Catalysed by acetyl-CoA acyltransferase: fadA.
3-Oxo-OPC6-CoA <=> OPC4-CoA. OPC4-CoA + Acetyl-CoA <=> CoA + 3-Oxo-OPC6-CoA (R07895, EC 2.3.1.16). Catalysed by acetyl-CoA acyltransferase: fadA.
3-Oxo-OPC4-CoA <=> (+)-7-Isojasmonic acid CoA. (+)-7-Isojasmonic acid CoA + Acetyl-CoA <=> CoA + 3-Oxo-OPC4-CoA (R07899, EC 2.3.1.16). Catalysed by acetyl-CoA acyltransferase: fadA.
Acetoacetyl-CoA <=> (R)-3-Hydroxybutanoyl-CoA. (R)-3-Hydroxybutanoyl-CoA + NADP+ <=> Acetoacetyl-CoA + NADPH + H+ (R01977, EC 1.1.1.36). Catalysed by acetoacetyl-CoA reductase: MOXK02_08560.
2-Oxoglutarate <=> L-Glutamate. L-Glutamate + NADP+ + H2O <=> 2-Oxoglutarate + Ammonia + NADPH + H+ (R00248, EC 1.4.1.13, 1.4.1.4). Catalysed by glutamate dehydrogenase (NADP+): gdhA (MOXK02_22120); glutamate synthase (NADPH) large chain: gltB (MOXK02_05370).
D-Glyceraldehyde 3-phosphate <=> Glycerone phosphate (R01015, EC 5.3.1.1). Catalysed by triosephosphate isomerase (TIM): tpiA (MOXK02_20030).
D-Glyceraldehyde 3-phosphate + Glycerone phosphate <=> D-Fructose 1,6-bisphosphate. D-Fructose 1,6-bisphosphate <=> Glycerone phosphate + D-Glyceraldehyde 3-phosphate (R01068, EC 4.1.2.13). Catalysed by fructose-bisphosphate aldolase, class II: fba (MOXK02_09920).
D-Erythrose 4-phosphate + Glycerone phosphate <=> Sedoheptulose 1,7-bisphosphate. Sedoheptulose 1,7-bisphosphate <=> Glycerone phosphate + D-Erythrose 4-phosphate (R01829, EC 4.1.2.13). Catalysed by fructose-bisphosphate aldolase, class II: fba.
6-(Hydroxymethyl)-7,8-dihydropterin <=> 6-Hydroxymethyl-7,8-dihydropterin diphosphate. ATP + 6-(Hydroxymethyl)-7,8-dihydropterin <=> AMP + 6-Hydroxymethyl-7,8-dihydropterin diphosphate (R03503, EC 2.7.6.3). Catalysed by 2-amino-4-hydroxy-6-hydroxymethyldihydropteridine diphosphokinase: folK (MOXK02_21670).
6-(Hydroxymethyl)-7,8-dihydropterin <=> Dihydropteroate. 6-(Hydroxymethyl)-7,8-dihydropterin + 4-Aminobenzoate <=> Dihydropteroate + H2O (R03066, EC 2.5.1.15). Catalysed by dihydropteroate synthase: folP (MOXK02_03310).
6-Hydroxymethyl-7,8-dihydropterin diphosphate <=> Dihydropteroate. 6-Hydroxymethyl-7,8-dihydropterin diphosphate + 4-Aminobenzoate <=> Diphosphate + Dihydropteroate (R03067, EC 2.5.1.15). Catalysed by dihydropteroate synthase: folP.
Dihydropteroate <=> Dihydrofolate. ATP + Dihydropteroate + L-Glutamate <=> ADP + Orthophosphate + Dihydrofolate (R02237, EC 6.3.2.12, 6.3.2.17). Catalysed by dihydrofolate synthase / folylpolyglutamate synthase: folC (MOXK02_05140).
5'-Methylthioadenosine <=> S-Methyl-5-thio-D-ribose 1-phosphate. 5'-Methylthioadenosine + Orthophosphate <=> Adenine + S-Methyl-5-thio-D-ribose 1-phosphate (R01402, EC 2.4.2.28). Catalysed by purine-nucleoside/S-methyl-5'-thioadenosine phosphorylase / adenosine deaminase: pgeF (MOXK02_09790).
3-Phospho-D-glycerate <=> 2-Phospho-D-glycerate. 2-Phospho-D-glycerate <=> 3-Phospho-D-glycerate (R01518, EC 5.4.2.12). Catalysed by 2,3-bisphosphoglycerate-independent phosphoglycerate mutase: gpmI (MOXK02_12470).
2-Phospho-D-glycerate <=> Phosphoenolpyruvate. 2-Phospho-D-glycerate <=> Phosphoenolpyruvate + H2O (R00658, EC 4.2.1.11). Catalysed by enolase 1/2/3: eno (MOXK02_03870).
5-Oxopentanoate <=> Glutarate. 5-Oxopentanoate + NAD+ + H2O <=> Glutarate + NADH + H+ (R02401, EC 1.2.1.20). Catalysed by succinate-semialdehyde dehydrogenase / glutarate-semialdehyde dehydrogenase: MOXK02_07600.
2-Phosphoglycolate <=> Glycolate. 2-Phosphoglycolate + H2O <=> Glycolate + Orthophosphate (R01334, EC 3.1.3.18). Catalysed by phosphoglycolate phosphatase: MOXK02_16680.
Malonyl-[acp] methyl ester <=> 3-Ketoglutaryl-[acp] methyl ester. Malonyl-[acp] methyl ester + Malonyl-[acyl-carrier protein] <=> 3-Ketoglutaryl-[acp] methyl ester + CO2 + Acyl-carrier protein (R10115, EC 2.3.1.179, 2.3.1.41). Catalysed by 3-oxoacyl-[acyl-carrier-protein] synthase I: fabB; 3-oxoacyl-[acyl-carrier-protein] synthase II: fabF.
3-Hydroxyglutaryl-[acp] methyl ester <=> Enoylglutaryl-[acp] methyl ester. 3-Hydroxyglutaryl-[acp] methyl ester <=> Enoylglutaryl-[acp] methyl ester + H2O (R10117, EC 4.2.1.59). Catalysed by 3-hydroxyacyl-[acyl-carrier-protein] dehydratase: fabZ.
Glutaryl-[acp] methyl ester <=> 3-Ketopimeloyl-[acp] methyl ester. Glutaryl-[acp] methyl ester + Malonyl-[acyl-carrier protein] <=> 3-Ketopimeloyl-[acp] methyl ester + CO2 + Acyl-carrier protein (R10119, EC 2.3.1.179, 2.3.1.41). Catalysed by 3-oxoacyl-[acyl-carrier-protein] synthase I: fabB; 3-oxoacyl-[acyl-carrier-protein] synthase II: fabF.
3-Hydroxypimeloyl-[acp] methyl ester <=> Enoylpimeloyl-[acp] methyl ester. 3-Hydroxypimeloyl-[acp] methyl ester <=> Enoylpimeloyl-[acp] methyl ester + H2O (R10121, EC 4.2.1.59). Catalysed by 3-hydroxyacyl-[acyl-carrier-protein] dehydratase: fabZ.
Guanosine <=> alpha-D-Ribose 1-phosphate. Guanosine + Orthophosphate <=> Guanine + alpha-D-Ribose 1-phosphate (R02147, EC 2.4.2.1). Catalysed by purine-nucleoside/S-methyl-5'-thioadenosine phosphorylase / adenosine deaminase: pgeF.
GTP <=> 2,5-Diamino-6-(5-phospho-D-ribosylamino)pyrimidin-4(3H)-one. GTP + 4 H2O <=> Formate + 2,5-Diamino-6-(5-phospho-D-ribosylamino)pyrimidin-4(3H)-one + 2 Orthophosphate (R00425, EC 3.5.4.25). Catalysed by GTP cyclohydrolase II: ribA (MOXK02_16200); 3,4-dihydroxy 2-butanone 4-phosphate synthase / GTP cyclohydrolase II: ribBA (MOXK02_01150), MOXK02_22870.
2,5-Diamino-6-(5-phospho-D-ribosylamino)pyrimidin-4(3H)-one <=> 5-Amino-6-(5'-phosphoribosylamino)uracil. 2,5-Diamino-6-(5-phospho-D-ribosylamino)pyrimidin-4(3H)-one + H2O <=> 5-Amino-6-(5'-phosphoribosylamino)uracil + Ammonia (R03459, EC 3.5.4.26). Catalysed by diaminohydroxyphosphoribosylaminopyrimidine deaminase / 5-amino-6-(5-phosphoribosylamino)uracil reductase: ribD (MOXK02_22240).
5-Amino-6-(5'-phosphoribosylamino)uracil <=> 5-Amino-6-(5'-phospho-D-ribitylamino)uracil. 5-Amino-6-(5'-phospho-D-ribitylamino)uracil + NADP+ <=> 5-Amino-6-(5'-phosphoribosylamino)uracil + NADPH + H+ (R03458, EC 1.1.1.193). Catalysed by diaminohydroxyphosphoribosylaminopyrimidine deaminase / 5-amino-6-(5-phosphoribosylamino)uracil reductase: ribD.
D-Ribulose 5-phosphate <=> L-3,4-Dihydroxybutan-2-one 4-phosphate. D-Ribulose 5-phosphate <=> L-3,4-Dihydroxybutan-2-one 4-phosphate + Formate (R07281, EC 4.1.99.12). Catalysed by 3,4-dihydroxy 2-butanone 4-phosphate synthase / GTP cyclohydrolase II: ribBA, MOXK02_22870.
5-Amino-6-(1-D-ribitylamino)uracil + L-3,4-Dihydroxybutan-2-one 4-phosphate <=> 6,7-Dimethyl-8-(D-ribityl)lumazine. 5-Amino-6-(1-D-ribitylamino)uracil + L-3,4-Dihydroxybutan-2-one 4-phosphate <=> 6,7-Dimethyl-8-(D-ribityl)lumazine + 2 H2O + Orthophosphate (R04457, EC 2.5.1.78). Catalysed by 6,7-dimethyl-8-ribityllumazine synthase: ribE (MOXK02_20530).
1-Deoxy-D-xylulose 5-phosphate + Iminoglycine + Thiocarboxy-[sulfur-carrier protein] <=> 2-[(2R,5Z)-2-Carboxy-4-methylthiazol-5(2H)-ylidene]ethyl phosphate. 1-Deoxy-D-xylulose 5-phosphate + Iminoglycine + Thiocarboxy-[sulfur-carrier protein] <=> 2-[(2R,5Z)-2-Carboxy-4-methylthiazol-5(2H)-ylidene]ethyl phosphate + Sulfur-carrier protein + 2 H2O (R10247, EC 2.8.1.10). Catalysed by thiazole synthase: MOXK02_15910.
1,4-Dihydroxy-2-naphthoate + all-trans-Polyprenyl diphosphate <=> Demethylmenaquinol. all-trans-Polyprenyl diphosphate + 1,4-Dihydroxy-2-naphthoate <=> Demethylmenaquinol + Diphosphate + CO2 (R10757, EC 2.5.1.74). Catalysed by 1,4-dihydroxy-2-naphthoate polyprenyltransferase: menA (MOXK02_01830).
Demethylmenaquinol <=> Menaquinol. Demethylmenaquinol + S-Adenosyl-L-methionine <=> Menaquinol + S-Adenosyl-L-homocysteine (R09736, EC 2.1.1.163). Catalysed by demethylmenaquinone methyltransferase / 2-methoxy-6-polyprenyl-1,4-benzoquinol methylase: ubiE.
L-Homocysteine <=> L-Methionine. 5-Methyltetrahydrofolate + L-Homocysteine <=> Tetrahydrofolate + L-Methionine (R00946, EC 2.1.1.13). Catalysed by 5-methyltetrahydrofolate--homocysteine methyltransferase: metH (MOXK02_18340).
L-Homocysteine <=> L-Methionine. 5-Methyltetrahydropteroyltri-L-glutamate + L-Homocysteine <=> Tetrahydropteroyltri-L-glutamate + L-Methionine (R04405, EC 2.1.1.14). Catalysed by 5-methyltetrahydropteroyltriglutamate--homocysteine methyltransferase: MOXK02_07630.
5-Carboxy-2-pentenoyl-CoA <=> (3S)-3-Hydroxyadipyl-CoA. 5-Carboxy-2-pentenoyl-CoA + H2O <=> (3S)-3-Hydroxyadipyl-CoA (R06942, EC 4.2.1.17). Catalysed by 3-hydroxyacyl-CoA dehydrogenase / enoyl-CoA hydratase / 3-hydroxybutyryl-CoA epimerase / enoyl-CoA isomerase: fadB.
(3S)-3-Hydroxyadipyl-CoA <=> 3-Oxoadipyl-CoA. (3S)-3-Hydroxyadipyl-CoA + NAD+ <=> 3-Oxoadipyl-CoA + NADH + H+ (R06941, EC 1.1.1.35). Catalysed by 3-hydroxyacyl-CoA dehydrogenase / enoyl-CoA hydratase / 3-hydroxybutyryl-CoA epimerase / enoyl-CoA isomerase: fadB.
3-Oxoadipyl-CoA <=> Succinyl-CoA. Succinyl-CoA + Acetyl-CoA <=> CoA + 3-Oxoadipyl-CoA (R00829, EC 2.3.1.16). Catalysed by acetyl-CoA acyltransferase: fadA.
Coproporphyrin III <=> Fe-coproporphyrin III. Fe-coproporphyrin III + 2 H+ <=> Coproporphyrin III + Fe2+ (R11329, EC 4.99.1.9). Catalysed by protoporphyrin/coproporphyrin ferrochelatase: hemH.
3-Methylbutanoyl-CoA <=> 3-Methylcrotonyl-CoA. 3-Methylbutanoyl-CoA + FAD <=> 3-Methylcrotonyl-CoA + FADH2 (R04095, EC 1.3.8.7). Catalysed by acyl-CoA dehydrogenase: MOXK02_07790.
D-Mannose 6-phosphate <=> D-Mannose 1-phosphate (R01818, EC 5.4.2.8). Catalysed by phosphomannomutase: cpsG (MOXK02_21610).
Pyruvate <=> L-Alanine. L-Alanine + 2-Oxoglutarate <=> Pyruvate + L-Glutamate (R00258, EC 2.6.1.2). Catalysed by alanine-synthesizing transaminase: MOXK02_04520.
N-Acetyl-L-citrulline <=> L-Citrulline. N-Acetyl-L-citrulline + H2O <=> Acetate + L-Citrulline (R09107, EC 3.5.1.16). Catalysed by acetylornithine deacetylase: argE.
Anthraniloyl-CoA <=> 2-Methylquinolin-4-ol. Anthraniloyl-CoA + 2 Malonyl-CoA <=> 2-Methylquinolin-4-ol + 3 CO2 + 3 CoA (R12049, EC 2.3.1.-). Catalysed by acyl carrier protein: acpP (MOXK02_19170).
Indoleglycerol phosphate <=> Indole. Indoleglycerol phosphate <=> Indole + D-Glyceraldehyde 3-phosphate (R02340, EC 4.2.1.20). Catalysed by tryptophan synthase alpha chain: trpA.
Pantetheine 4'-phosphate <=> Dephospho-CoA. ATP + Pantetheine 4'-phosphate <=> Diphosphate + Dephospho-CoA (R03035, EC 2.7.7.3). Catalysed by pantetheine-phosphate adenylyltransferase: coaD (MOXK02_06050).
Acetyl phosphate <=> Acetyl-CoA. Acetyl-CoA + Orthophosphate <=> CoA + Acetyl phosphate (R00230, EC 2.3.1.8). Catalysed by phosphate acetyltransferase: MOXK02_04880; phosphate acetyltransferase: pta (MOXK02_15400).
D-Glucose 1-phosphate <=> UDP-glucose. UTP + D-Glucose 1-phosphate <=> Diphosphate + UDP-glucose (R00289, EC 2.7.7.9). Catalysed by UTP--glucose-1-phosphate uridylyltransferase: galU (MOXK02_19850).
10-Formyltetrahydrofolate <=> 5,10-Methenyltetrahydrofolate. 5,10-Methenyltetrahydrofolate + H2O <=> 10-Formyltetrahydrofolate + H+ (R01655, EC 3.5.4.9). Catalysed by methylenetetrahydrofolate dehydrogenase (NADP+) / methenyltetrahydrofolate cyclohydrolase: folD (MOXK02_13530).
5,10-Methenyltetrahydrofolate <=> 5,10-Methylenetetrahydrofolate. 5,10-Methylenetetrahydrofolate + NADP+ <=> 5,10-Methenyltetrahydrofolate + NADPH (R01220, EC 1.5.1.5). Catalysed by methylenetetrahydrofolate dehydrogenase (NADP+) / methenyltetrahydrofolate cyclohydrolase: folD.
5,10-Methylenetetrahydrofolate <=> 5-Methyltetrahydrofolate. 5-Methyltetrahydrofolate + NAD+ <=> 5,10-Methylenetetrahydrofolate + NADH + H+ (R07168, EC 1.5.1.54). Catalysed by methylenetetrahydrofolate reductase (NADH): metF (MOXK02_08120).
Adenosine <=> Inosine. Adenosine + H2O <=> Inosine + Ammonia (R01560, EC 3.5.4.4). Catalysed by purine-nucleoside/S-methyl-5'-thioadenosine phosphorylase / adenosine deaminase: pgeF.
Inosine <=> Hypoxanthine. Inosine + Orthophosphate <=> Hypoxanthine + alpha-D-Ribose 1-phosphate (R01863, EC 2.4.2.1). Catalysed by purine-nucleoside/S-methyl-5'-thioadenosine phosphorylase / adenosine deaminase: pgeF.
Thiamin monophosphate <=> Thiamine. Thiamin monophosphate + H2O <=> Thiamine + Orthophosphate (R02135, EC 3.1.3.100). Catalysed by ribosome biogenesis GTPase / thiamine phosphate phosphatase: rsgA (MOXK02_13420).
UDP-N-acetyl-alpha-D-glucosamine <=> UDP-2-acetamido-2,6-dideoxy-beta-L-arabino-hexos-4-ulose. UDP-N-acetyl-alpha-D-glucosamine <=> UDP-2-acetamido-2,6-dideoxy-beta-L-arabino-hexos-4-ulose + H2O (R09697, EC 4.2.1.115). Catalysed by UDP-N-acetylglucosamine 4,6-dehydratase: pseB (MOXK02_14850).
Orotate + 5-Phospho-alpha-D-ribose 1-diphosphate <=> Orotidine 5'-phosphate. Orotidine 5'-phosphate + Diphosphate <=> Orotate + 5-Phospho-alpha-D-ribose 1-diphosphate (R01870, EC 2.4.2.10). Catalysed by orotate phosphoribosyltransferase: pyrE (MOXK02_03140).
Orotidine 5'-phosphate <=> UMP. Orotidine 5'-phosphate <=> UMP + CO2 (R00965, EC 4.1.1.23). Catalysed by orotidine-5'-phosphate decarboxylase: pyrF (MOXK02_06960).
L-Threonine <=> 2-Oxobutanoate. L-Threonine <=> 2-Oxobutanoate + Ammonia (R00996, EC 4.3.1.19). Catalysed by threonine dehydratase: ilvA (MOXK02_08540).
L-Tyrosine <=> 3-(4-Hydroxyphenyl)pyruvate. L-Tyrosine + 2-Oxoglutarate <=> 3-(4-Hydroxyphenyl)pyruvate + L-Glutamate (R00734, EC 2.6.1.9). Catalysed by histidinol-phosphate aminotransferase: hisC_1, hisC_2.
O-Phospho-L-homoserine <=> L-Threonine. O-Phospho-L-homoserine + H2O <=> L-Threonine + Orthophosphate (R01466, EC 4.2.3.1). Catalysed by threonine synthase: thrC (MOXK02_22180).
Dephospho-CoA <=> CoA. ATP + Dephospho-CoA <=> ADP + CoA (R00130, EC 2.7.1.24). Catalysed by dephospho-CoA kinase: coaE (MOXK02_19990).
GTP <=> (8S)-3',8-Cyclo-7,8-dihydroguanosine 5'-triphosphate. GTP + S-Adenosyl-L-methionine + Reduced acceptor <=> (8S)-3',8-Cyclo-7,8-dihydroguanosine 5'-triphosphate + 5'-Deoxyadenosine + L-Methionine + Acceptor (R09394, EC 4.1.99.22). Catalysed by GTP 3',8-cyclase: moaA (MOXK02_01330).
(8S)-3',8-Cyclo-7,8-dihydroguanosine 5'-triphosphate <=> Precursor Z. (8S)-3',8-Cyclo-7,8-dihydroguanosine 5'-triphosphate + H2O <=> Precursor Z + Diphosphate (R11372, EC 4.6.1.17). Catalysed by cyclic pyranopterin monophosphate synthase: moaC (MOXK02_01340).
Molybdopterin <=> Adenylated molybdopterin. ATP + Molybdopterin <=> Diphosphate + Adenylated molybdopterin (R09726, EC 2.7.7.75). Catalysed by molybdopterin adenylyltransferase: moaB (MOXK02_04550).
L-Serine <=> Pyruvate. L-Serine <=> Pyruvate + Ammonia (R00220, EC 4.3.1.19). Catalysed by threonine dehydratase: ilvA.
8-Amino-7-(carboxyamino)nonanoate <=> Dethiobiotin. 8-Amino-7-(carboxyamino)nonanoate + ATP <=> Dethiobiotin + ADP + Orthophosphate (R12934, EC 6.3.3.3). Catalysed by dethiobiotin synthetase: bioD.
3-Hydroxypropanoate <=> 3-Oxopropanoate (R13457). Catalysed by 3-hydroxypropionate dehydrogenase: MOXK02_22610.
Sulfate <=> Adenylyl sulfate. ATP + Sulfate <=> Diphosphate + Adenylyl sulfate (R00529, EC 2.7.7.4). Catalysed by sulfate adenylyltransferase: sat (MOXK02_11310).
3'-Phosphoadenylyl sulfate <=> Sulfite. Thioredoxin + 3'-Phosphoadenylyl sulfate <=> Thioredoxin disulfide + Sulfite + Adenosine 3',5'-bisphosphate (R02021, EC 1.8.4.8). Catalysed by phosphoadenosine phosphosulfate reductase: MOXK02_11280.
UDP-alpha-D-galactose <=> UDP-glucose. UDP-glucose <=> UDP-alpha-D-galactose (R00291, EC 5.1.3.2). Catalysed by UDP-glucose 4-epimerase: galE (MOXK02_19820).
sn-Glycerol 3-phosphate <=> 1-Acyl-sn-glycerol 3-phosphate. sn-Glycerol 3-phosphate + Acyl-CoA <=> 1-Acyl-sn-glycerol 3-phosphate + CoA (R00851, EC 2.3.1.15). Catalysed by glycerol-3-phosphate O-acyltransferase: plsB (MOXK02_01120).
(S)-1-Pyrroline-5-carboxylate <=> L-Proline. L-Proline + NAD+ <=> (S)-1-Pyrroline-5-carboxylate + NADH + H+ (R01248, EC 1.5.1.2). Catalysed by pyrroline-5-carboxylate reductase: proC.
4-Amino-5-hydroxymethyl-2-methylpyrimidine diphosphate + 4-Methyl-5-(2-phosphooxyethyl)thiazole <=> Thiamin monophosphate. 4-Amino-5-hydroxymethyl-2-methylpyrimidine diphosphate + 4-Methyl-5-(2-phosphooxyethyl)thiazole <=> Diphosphate + Thiamin monophosphate (R03223, EC 2.5.1.3). Catalysed by thiamine-phosphate pyrophosphorylase: thiE.
Succinate semialdehyde <=> Succinate. Succinate semialdehyde + NAD+ + H2O <=> Succinate + NADH + H+ (R00713, EC 1.2.1.16). Catalysed by succinate-semialdehyde dehydrogenase / glutarate-semialdehyde dehydrogenase: MOXK02_07600.
Succinate semialdehyde <=> Succinate. Succinate semialdehyde + NADP+ + H2O <=> Succinate + NADPH + H+ (R00714, EC 1.2.1.16, 1.2.1.79). Catalysed by succinate-semialdehyde dehydrogenase / glutarate-semialdehyde dehydrogenase: MOXK02_07600.
L-Arogenate <=> L-Phenylalanine. L-Arogenate <=> L-Phenylalanine + H2O + CO2 (R00691, EC 4.2.1.51). Catalysed by chorismate mutase / prephenate dehydratase: pheA.
L-Ornithine <=> Putrescine. L-Ornithine <=> Putrescine + CO2 (R00670, EC 4.1.1.17). Catalysed by ornithine decarboxylase: speF (MOXK02_04030).
Ubiquinone + NADH + H+ => Ubiquinol + NAD+. Ubiquinone + NADH + H+ + 4 H+ <=> Ubiquinol + NAD+ + 4 H+ (R11945, EC 7.1.1.2). Catalysed by NADH-quinone oxidoreductase subunit A: ndhC (MOXK02_06290); NADH-quinone oxidoreductase subunit E: nuoE (MOXK02_06320); NADH-quinone oxidoreductase subunit F: nuoF (MOXK02_06330); NADH-quinone oxidoreductase subunit G: nuoG (MOXK02_06340); NADH-quinone oxidoreductase subunit H: nuoH (MOXK02_06350); NADH-quinone oxidoreductase subunit I: nuoI (MOXK02_06360); NADH-quinone oxidoreductase subunit J: nuoJ (MOXK02_06370); NADH-quinone oxidoreductase subunit K: nuoK (MOXK02_06380); NADH-quinone oxidoreductase subunit L: nuoL (MOXK02_06390); NADH-quinone oxidoreductase subunit M: nuoM (MOXK02_06400); NADH-quinone oxidoreductase subunit N: nuoN (MOXK02_06410).
2-Oxoadipate <=> Glutaryl-CoA. 2-Oxoadipate + CoA + NAD+ <=> Glutaryl-CoA + CO2 + NADH + H+ (R01933, EC 1.2.1.-). Catalysed by dihydrolipoyl dehydrogenase: lpdA; 2-oxoglutarate dehydrogenase E2 component (dihydrolipoamide succinyltransferase): odhB.
Cadaverine <=> N-Hydroxycadaverine. Cadaverine + FADH2 + Oxygen <=> N-Hydroxycadaverine + FAD + H2O (R13598, EC 1.14.13.-). Catalysed by putrescine/cadaverine/1,3-diaminopropane N-hydroxylase: basC (MOXK02_23110).
Malonyl-[acyl-carrier protein] + Hexadecanoyl-[acp] <=> 3-Oxostearoyl-[acp]. Hexadecanoyl-[acp] + Malonyl-[acyl-carrier protein] <=> 3-Oxostearoyl-[acp] + Acyl-carrier protein + CO2 (R07762, EC 2.3.1.179, 2.3.1.41). Catalysed by 3-oxoacyl-[acyl-carrier-protein] synthase I: fabB; 3-oxoacyl-[acyl-carrier-protein] synthase II: fabF.
(3R)-3-Hydroxyoctadecanoyl-[acyl-carrier protein] <=> (2E)-Octadecenoyl-[acp]. (3R)-3-Hydroxyoctadecanoyl-[acyl-carrier protein] <=> (2E)-Octadecenoyl-[acp] + H2O (R07764, EC 2.3.1.-, 4.2.1.-). Catalysed by 3-hydroxyacyl-[acyl-carrier-protein] dehydratase: fabZ.
Retinol <=> Retinal. Retinol + NAD+ <=> Retinal + NADH + H+ (R02124, EC 1.1.1.1). Catalysed by S-(hydroxymethyl)glutathione dehydrogenase / alcohol dehydrogenase: MOXK02_20450.
Pantetheine 4'-phosphate <=> Dephospho-CoA. Dephospho-CoA + H2O <=> Pantetheine 4'-phosphate + AMP (R03036, EC 3.6.1.9). Catalysed by nucleoside triphosphate diphosphatase: mazG (MOXK02_21630).

This pathway is Metabolic pathways - Moraxella sp. K02.
KEGG pathway mork01100
